One subsystem of EMBL GEMs Coprobacter fastidiosus NSB1, a genome-scale metabolic model of Coprobacter fastidiosus NSB1: 12 reactions and 9 genes.
The model file names no subsystems; reactions are grouped by the subsystem or pathway that their identifiers have in BiGG, VMH, KEGG or MetaCyc, so a group may be only a fragment of its pathway.

1. 2-dehydro-3-deoxy-phosphogluconate aldolase, EC 4.1.2.55
   2-Dehydro-3-deoxy-D-gluconate 6-phosphate => Glyceraldehyde 3-phosphate + Pyruvate  (cytosol)
   Genes: WP_031258837.1

2. Transketolase, EC 2.2.1.1
   Alpha-D-Ribose 5-phosphate + D-Xylulose 5-phosphate <=> Glyceraldehyde 3-phosphate + Sedoheptulose 7-phosphate  (cytosol)
   Genes: WP_022601703.1

3. Transketolase, EC 2.2.1.1
   D-Erythrose 4-phosphate + D-Xylulose 5-phosphate <=> D-Fructose 6-phosphate + Glyceraldehyde 3-phosphate  (cytosol)
   Genes: WP_022601703.1

4. Phosphofructokinase (s7p), EC 2.7.1.11
   ATP + Sedoheptulose 7-phosphate => ADP + H+ + Sedoheptulose 1,7-bisphosphate  (cytosol)
   Genes: pfkA

5. Sedoheptulose-bisphosphatase, EC 3.1.3.37
   H2O + Sedoheptulose 1,7-bisphosphate => Phosphate + Sedoheptulose 7-phosphate  (cytosol)

6. Glucose 6-phosphate dehydrogenase, EC 1.1.1.49
   D-Glucose 6-phosphate + Nicotinamide adenine dinucleotide phosphate <=> 6-phospho-D-glucono-1,5-lactone + H+ + Nicotinamide adenine dinucleotide phosphate - reduced  (cytosol)
   Genes: WP_022599568.1

7. 6-phosphogluconolactonase, EC 3.1.1.31
   6-phospho-D-glucono-1,5-lactone + H2O => 6-Phospho-D-gluconate + H+  (cytosol)
   Genes: pgl

8. Phosphogluconate dehydrogenase, EC 1.1.1.44
   6-Phospho-D-gluconate + Nicotinamide adenine dinucleotide phosphate => CO2 + Nicotinamide adenine dinucleotide phosphate - reduced + D-Ribulose 5-phosphate  (cytosol)
   Genes: WP_022599570.1

9. Ribulose 5-phosphate 3-epimerase, EC 5.1.3.1
   D-Ribulose 5-phosphate <=> D-Xylulose 5-phosphate  (cytosol)
   Genes: WP_022600651.1

10. Ribose-5-phosphate isomerase, EC 5.3.1.6
   Alpha-D-Ribose 5-phosphate <=> D-Ribulose 5-phosphate  (cytosol)
   Genes: rpiB

11. Glucose 6 phosphate isomerase, EC 5.3.1.9
   D-Glucose 6-phosphate <=> Beta D glucose 6 phosphate  (cytosol)
   Genes: AC0UMU_RS01990

12. Beta-D-Glucose-6-phosphate NADP+ 1-oxoreductase, EC 1.1.1.49
   Nicotinamide adenine dinucleotide phosphate + Beta D glucose 6 phosphate => 6-phospho-D-glucono-1,5-lactone + H+ + Nicotinamide adenine dinucleotide phosphate - reduced  (cytosol)
   Genes: WP_022599568.1

Subsystem: Pentose phosphate pathway